Pathway: Nitrogen metabolism - Bifidobacterium animalis subsp. lactis B420
KEGG pathway blw00910
Organism: Bifidobacterium animalis subsp. lactis B420 (Prokaryotes > Bacteria > Actinomycetota > Bifidobacterium)
Derived from the reference map by orthology, which does not show that the pathway is active here.
Class: Metabolism > Energy metabolism

The biological process of the nitrogen cycle is a complex interplay among different microorganisms catalyzing different reactions, where nitrogen is found in various oxidation states ranging from +5 in nitrate to -3 in ammonia. The core nitrogen cycle involves four reduction pathways and two oxidation pathways. Nitrogen fixation is the process of reducing atmospheric molecular nitrogen to ammonia, a biologically useful reduced form incorporated into amino acids and other vital compounds. The ability of fixing atmospheric nitrogen by the nitrogenase enzyme complex is present in restricted prokaryotes (diazotrophs). The other reduction pathways are assimilatory nitrate reduction and dissimilatory nitrate reduction both for conversion to ammonia, and denitrification. Denitrification is a respiration in which nitrate or nitrite is reduced as a terminal electron acceptor under low oxygen or anoxic conditions, producing gaseous nitrogen compounds (N2, NO and N2O) to the atmosphere. The two oxidation pathways are nitrification and anaerobic ammonium oxidation (anammox). Nitrification is the oxidation of ammonia (NH3) with oxygen into nitrite followed by the oxidation of nitrite into nitrate. The first step is performed by ammonia-oxidizing microorganisms (e.g., Nitrosomonas and Nitrosococcus) and the second step by nitrite-oxidizing microorganisms (e.g., Nitrobacter). Anammox is a biochemical process of oxidizing ammonium (NH4+) into dinitrogen gas (N2) using nitrite as an electron acceptor. It occurs in the anammoxosome, a membrane bound compartment inside the cytoplasm, of anammox bacteria (e.g., Planctomycetes).

Reactions
- Ammonia => L-Glutamine. ATP + L-Glutamate + Ammonia <=> ADP + Orthophosphate + L-Glutamine (R00253, EC 6.3.1.2). Catalysed by glutamine synthetase: W7Y_1222, W7Y_0702.
- L-Glutamate <=> Ammonia. L-Glutamate + NADP+ + H2O <=> 2-Oxoglutarate + Ammonia + NADPH + H+ (R00248, EC 1.4.1.13, 1.4.1.4). Catalysed by glutamate dehydrogenase (NADP+): W7Y_0010; glutamate synthase (NADPH) large chain: W7Y_0894; glutamate synthase (NADPH) small chain: W7Y_0893.
- L-Glutamine => L-Glutamate. 2 L-Glutamate + NADP+ <=> L-Glutamine + 2-Oxoglutarate + NADPH + H+ (R00114, EC 1.4.1.13). Catalysed by glutamate synthase (NADPH) large chain: W7Y_0894; glutamate synthase (NADPH) small chain: W7Y_0893.
- CO2 => HCO3-. HCO3- + H+ <=> CO2 + H2O (R10092, EC 4.2.1.1). Catalysed by carbonic anhydrase: W7Y_0056.
